One subsystem of Capnocytophaga_2 (cgj-tang/MAMBO_MCMC_run), a genome-scale metabolic model of an organism or community that the file does not name: 11 reactions and 12 genes.
The model file names no subsystems; reactions are grouped by the subsystem or pathway that their identifiers have in BiGG, VMH, KEGG or MetaCyc, so a group may be only a fragment of its pathway.

- H2O + NADP + 4-Oxobutanoate → NADPH + Succinate + 2 H+ in the cytosol_0. Succinate-semialdehyde:NADP+ oxidoreductase (EC 1.2.1.16, 1.2.1.79), encoded by kb|g.2244.peg.2365.
- H2O + NAD + 4-Oxobutanoate → NADH + Succinate + 2 H+ in the cytosol_0. Succinate-semialdehyde:NAD+ oxidoreductase (EC 1.2.1.16, 1.2.1.24), encoded by kb|g.2244.peg.2365.
- ATP + NH3 + L-Glutamate → ADP + Phosphate + L-Glutamine + H+ in the cytosol_0. L-Glutamate:ammonia ligase (ADP-forming) (EC 6.3.1.2), encoded by kb|g.2244.peg.1479.
- L-Glutamine + D-fructose-6-phosphate ⇌ L-Glutamate + D-Glucosamine phosphate in the cytosol_0. L-Glutamine:D-fructose-6-phosphate aminotransferase (hexose (EC 2.6.1.16), encoded by kb|g.2244.peg.1090.
- 2-Oxoglutarate + L-Aspartate ⇌ L-Glutamate + Oxaloacetate in the cytosol_0. L-Aspartate:2-oxoglutarate aminotransferase (EC 2.6.1.1), encoded by kb|g.2244.peg.1897.
- H2O + NADP + L-Glutamate ⇌ NADPH + NH3 + 2-Oxoglutarate + H+ in the cytosol_0. L-Glutamate:NADP+ oxidoreductase (deaminating) (EC 1.4.1.3, 1.4.1.4), encoded by (kb|g.2244.peg.229) or (kb|g.2244.peg.755).
- Pyruvate + L-Glutamate → 2-Oxoglutarate + L-Alanine in the cytosol_0. L-Alanine:2-oxoglutarate aminotransferase (EC 2.6.1.2), encoded by unknown gene.
- H2O + L-Glutamine → NH3 + L-Glutamate in the cytosol_0. L-Glutamine amidohydrolase (EC 3.5.1.2, 3.5.1.38, 6.3.5.4), encoded by kb|g.2244.peg.33.
- ATP + NH3 + L-Aspartate → PPi + AMP + L-Asparagine in the cytosol_0. L-Aspartate:ammonia ligase (AMP-forming) (EC 6.3.1.1, 6.3.5.4), encoded by kb|g.2244.peg.1939.
- H2O + L-Asparagine → NH3 + L-Aspartate in the cytosol_0. L-Asparagine amidohydrolase (EC 3.5.1.1, 3.5.1.38), encoded by (kb|g.2244.peg.2081) or (kb|g.2244.peg.1439).
- L-Aspartate ⇌ NH3 + Fumarate in the cytosol_0. L-Aspartate ammonia-lyase (EC 3.5.1.38, 4.3.1.1), encoded by (kb|g.2244.peg.1302) or (kb|g.2244.peg.1832).

Genes: kb|g.2244.peg.1479, kb|g.2244.peg.1090, kb|g.2244.peg.1897, kb|g.2244.peg.1939, kb|g.2244.peg.229, kb|g.2244.peg.755, kb|g.2244.peg.33, kb|g.2244.peg.2365, kb|g.2244.peg.1302, kb|g.2244.peg.1832, kb|g.2244.peg.2081, kb|g.2244.peg.1439

Subsystem: Alanine, aspartate and glutamate metabolism